One subsystem of KBase model GCF_000960975.1, a genome-scale metabolic model of Martelella endophytica: 14 reactions and 23 genes.
The model file names no subsystems; reactions are grouped by the subsystem or pathway that their identifiers have in BiGG, VMH, KEGG or MetaCyc, so a group may be only a fragment of its pathway.

1. (S)-1-pyrroline-5-carboxylate:NAD+ oxidoreductase, EC 1.5.1.12
   2 H2O + NAD + 1-Pyrroline-5-carboxylate <=> NADH + L-Glutamate + H+  (cytosol)
   Genes: TM49_RS08305

2. L-glutamine:D-fructose-6-phosphate isomerase (deaminating), EC 2.6.1.16
   L-Glutamine + D-fructose-6-phosphate <=> L-Glutamate + D-Glucosamine phosphate  (cytosol)
   Genes: TM49_RS16315

3. L-Glutamate:NAD+ oxidoreductase (deaminating), EC 1.4.1.2, 1.4.1.3, 1.4.1.4
   H2O + NAD + L-Glutamate <=> NADH + NH3 + 2-Oxoglutarate + H+  (cytosol)
   Genes: TM49_RS20975

4. 4-Aminobutanoate:2-oxoglutarate aminotransferase, EC 2.6.1.19
   2-Oxoglutarate + GABA <=> L-Glutamate + 4-Oxobutanoate  (cytosol)
   Genes: TM49_RS08155 and TM49_RS02800

5. L-Glutamate:ammonia ligase (ADP-forming), EC 6.3.1.2
   ATP + NH3 + L-Glutamate => ADP + Phosphate + L-Glutamine + H+  (cytosol)
   Genes: TM49_RS16435 and TM49_RS12275

6. L-aspartate:L-glutamine amido-ligase (AMP-forming), EC 6.3.5.4
   H2O + ATP + L-Aspartate + L-Glutamine => PPi + AMP + L-Glutamate + 2 H+ + L-Asparagine  (cytosol)
   Genes: TM49_RS08610

7. L-Aspartate:2-oxoglutarate aminotransferase, EC 2.6.1.1
   2-Oxoglutarate + L-Aspartate <=> L-Glutamate + Oxaloacetate  (cytosol)
   Genes: TM49_RS10530 and TM49_RS20645 and TM49_RS17650 and TM49_RS02715

8. L-glutamate 1-carboxy-lyase (4-aminobutanoate-forming), EC 4.1.1.15
   L-Glutamate + H+ => CO2 + GABA  (cytosol)
   Genes: TM49_RS03595

9. L-Glutamate:NADP+ oxidoreductase (transaminating), EC 1.4.1.13
   NADP + 2 L-Glutamate <=> NADPH + 2-Oxoglutarate + L-Glutamine + H+  (cytosol)
   Genes: TM49_RS01400 and TM49_RS01390 and TM49_RS12280

10. L-Glutamine amidohydrolase, EC 3.5.1.2, 3.5.1.38, 6.3.5.4
   H2O + L-Glutamine => NH3 + L-Glutamate  (cytosol)
   Genes: TM49_RS13320 or TM49_RS17720

11. L-Asparagine amidohydrolase, EC 3.5.1.1, 3.5.1.38
   H2O + L-Asparagine => NH3 + L-Aspartate  (cytosol)
   Genes: TM49_RS10015

12. L-Aspartic acid:oxygen oxidoreductase (deaminating), EC 1.4.3.16, 1.4.3.2
   H2O + O2 + L-Aspartate => NH3 + H2O2 + Oxaloacetate  (cytosol)
   Genes: TM49_RS05780

13. L-Citrulline:L-aspartate ligase (AMP-forming), EC 6.3.4.5
   ATP + L-Aspartate + Citrulline <=> PPi + AMP + 2 H+ + L-Argininosuccinate  (cytosol)
   Genes: TM49_RS08080

14. 2-(Nomega-L-arginino)succinate arginine-lyase (fumarate-forming), EC 4.3.2.1
   L-Argininosuccinate <=> L-Arginine + Fumarate  (cytosol)
   Genes: TM49_RS20430 and TM49_RS17960

Subsystem: Alanine, aspartate and glutamate metabolism